Pathway: Cyanoamino acid metabolism - Pseudomonas aeruginosa DK2
KEGG pathway pdk00460
Organism: Pseudomonas aeruginosa DK2 (Prokaryotes > Bacteria > other Gammaproteobacteria > Pseudomonas)
The steps and any description are KEGG's general ones. This genome's genes are matched to them by orthology.
Class: Metabolism > Metabolism of other amino acids

Reactions:
* L-Asparagine => L-Aspartate. L-Asparagine + H2O <=> L-Aspartate + Ammonia (R00485, EC 3.5.1.1). Catalysed by L-asparaginase: PADK2_14010.
* 3-Cyano-L-alanine => gamma-Glutamyl-beta-cyanoalanine. 3-Cyano-L-alanine + L-Glutamate <=> gamma-Glutamyl-beta-cyanoalanine + H2O (R03970, EC 2.3.2.2). Catalysed by gamma-glutamyltranspeptidase / glutathione hydrolase: PADK2_00825, PADK2_01810, PADK2_18950.
* 3-Aminopropiononitrile => gamma-Glutamyl-beta-aminopropiononitrile. 3-Aminopropiononitrile + L-Glutamate <=> gamma-Glutamyl-beta-aminopropiononitrile + H2O (R03971, EC 2.3.2.2). Catalysed by gamma-glutamyltranspeptidase / glutathione hydrolase: PADK2_00825, PADK2_01810, PADK2_18950.
* Dhurrin => (S)-4-Hydroxymandelonitrile. Dhurrin + H2O <=> (S)-4-Hydroxymandelonitrile + beta-D-Glucose (R10035, EC 3.2.1.21). Catalysed by beta-glucosidase: PADK2_17065.
* Glycine <=> L-Serine. 5,10-Methylenetetrahydrofolate + Glycine + H2O <=> Tetrahydrofolate + L-Serine (R00945, EC 2.1.2.1). Catalysed by glycine hydroxymethyltransferase: PADK2_12995, glyA (PADK2_24445).
* Glycine => Hydrogen cyanide. Glycine + 2 Acceptor <=> Hydrogen cyanide + CO2 + 2 Reduced acceptor (R05704, EC 1.4.99.5). Catalysed by hydrogen cyanide synthase HcnA: PADK2_14690; hydrogen cyanide synthase HcnB: PADK2_14685; hydrogen cyanide synthase HcnC: PADK2_14680.
* Prunasin => Mandelonitrile. Prunasin + H2O <=> Mandelonitrile + D-Glucose (R02558, EC 3.2.1.21). Catalysed by beta-glucosidase: PADK2_17065.
* Amygdalin => Prunasin. Prunasin + D-Glucose <=> Amygdalin + H2O (R02985, EC 3.2.1.21). Catalysed by beta-glucosidase: PADK2_17065.
* Lotaustralin => (2R)-2-Hydroxy-2-methylbutanenitrile. Lotaustralin + H2O <=> (2R)-2-Hydroxy-2-methylbutanenitrile + beta-D-Glucose (R10039, EC 3.2.1.21). Catalysed by beta-glucosidase: PADK2_17065.
* Linamarin => Acetone cyanohydrin. Linamarin + H2O <=> Acetone cyanohydrin + beta-D-Glucose (R10040, EC 3.2.1.21). Catalysed by beta-glucosidase: PADK2_17065.
